Arachidonic acid metabolism in an organism or community that the file does not name
Subsystem of rk_E_siliculosus (natJimenez/eukaryo_methods), a genome-scale metabolic model of an organism or community that the file does not name. It holds 15 reactions and 38 genes.
The model file names no subsystems; reactions are grouped by the subsystem or pathway that their identifiers have in BiGG, VMH, KEGG or MetaCyc, so a group may be only a fragment of its pathway.

1. phosphatidylcholine 2-acylhydrolase, EC 3.1.1.4
   H2O + Phosphatidylcholine <=> Arachidonate + 1-Acyl-sn-glycero-3-phosphocholine  (system)
   Genes: CBN74571.1 or CBJ28995.1 or CBJ34108.1 or CBJ49073.1 or CBJ29539.1 or CBJ25744.1 or CBJ28534.1 or CBN74234.1 or CBN76017.1 or CBJ25745.1 or CBJ28856.1 or CBJ31919.1 or CBJ25737.1 or CBJ33214.1 or CBJ33459.1 or CBJ48357.1 or CBN75175.1 or CBN73955.1 or CBN79454.2 or CBJ30335.1 or CBJ33357.1 or CBN80303.1
   Note: Included by getKEGGModelForOrganism (using HMMs)

2. arachidonate:oxygen 15-oxidoreductase, EC 1.13.11.33
   Oxygen + Arachidonate <=> 15(S)-HPETE  (system)
   Genes: CBJ33123.1 or CBJ33122.1
   Note: Included by getKEGGModelForOrganism (using HMMs)

3. glutathione: 15-HPETE oxidoreductase, EC 1.11.1.12
   2 Glutathione + 15(S)-HPETE <=> H2O + Glutathione disulfide + (15S)-15-Hydroxy-5,8,11-cis-13-trans-eicosatetraenoate  (system)
   Genes: CBN78847.1 or CBN78848.1
   Note: Included by getKEGGModelForOrganism (using HMMs)

4. glutathione: 5-HPETE oxidoreductase, EC 1.11.1.12
   2 Glutathione + 5(S)-HPETE <=> H2O + Glutathione disulfide + 5(S)-HETE  (system)
   Genes: CBN78847.1 or CBN78848.1
   Note: Included by getKEGGModelForOrganism (using HMMs)

5. Arachidonate:oxygen 5-oxidoreductase, EC 1.13.11.34
   Oxygen + Arachidonate <=> 5(S)-HPETE  (system)
   Genes: CBN79157.1 or CBJ33123.1 or CBJ33122.1 or CBN79156.1
   Note: Included by getKEGGModelForOrganism (using HMMs)

6. arachidonate:oxygen 5-oxidoreductase, EC 1.13.11.34
   5(S)-HPETE <=> H2O + Leukotriene A4  (system)
   Genes: CBN79157.1 or CBJ33123.1 or CBJ33122.1 or CBN79156.1
   Note: Included by getKEGGModelForOrganism (using HMMs)

7. (7E,9E,11Z,14Z)-(5S,6S)-5,6-Epoxyicosa-7,9,11,14-tetraenoate hydrolase, EC 3.3.2.6
   H2O + Leukotriene A4 <=> Leukotriene B4  (system)
   Genes: CBJ29328.1
   Note: Included by getKEGGModelForOrganism (using HMMs)

8. Arachidonate:oxygen 8-oxidoreductase, EC 1.13.11.-
   Oxygen + Arachidonate <=> 8(S)-HPETE  (system)
   Genes: CBJ33123.1 or CBJ33122.1
   Note: Included by getKEGGModelForOrganism (using HMMs)

9. (5Z,13E)-(15S)-9alpha,11alpha-epidioxy-15-hydroxyprosta-5,13- dienoate E-isomerase, EC 5.3.99.3
   Prostaglandin H2 <=> Prostaglandin E2  (system)
   Genes: CBN80040.1
   Note: Included by getKEGGModelForOrganism (using HMMs)

10. (5Z,13E)-(15S)-9alpha,11alpha,15-trihydroxyprosta-5,13-dienoate:NADP+ 9-oxidoreductase;, EC 1.1.1.184, 1.1.1.189
   NADP+ + Prostaglandin F2alpha <=> NADPH + H+ + Prostaglandin E2  (system)
   Genes: CBJ33454.1 or CBN79974.1 or CBN79973.1
   Note: Included by getKEGGModelForOrganism (using HMMs)

11. (5Z,13E)-(15S)-9alpha,11alpha-epidioxy-15-hydroxyprosta-5,13- dienoate D-isomerase, EC 5.3.99.2
   Prostaglandin H2 <=> Prostaglandin D2  (system)
   Genes: CBN74506.1 or CBN80267.1 or CBJ30560.1
   Note: Included by getKEGGModelForOrganism (using HMMs)

12. 11-epi-Prostaglandin F2alpha:NADP+ 11-oxidoreductase, EC 1.1.1.188
   NADPH + H+ + Prostaglandin D2 => NADP+ + 11-epi-Prostaglandin F2alpha  (system)
   Genes: CBJ30928.1
   Note: Included by getKEGGModelForOrganism (using HMMs)

13. (5-Glutamyl)-peptide:amino-acid 5-glutamyltransferase, EC 2.3.2.2
   Amino acid + Leukotriene C4 <=> 5-L-Glutamyl amino acid + Leukotriene D4  (system)
   Genes: CBN79825.1
   Note: Included by getKEGGModelForOrganism (using HMMs)

14. 12(S)-HPETE hydroxymutase, EC 5.4.4.7
   12(S)-HPETE <=> Hepoxilin A3  (system)
   Genes: CBN79157.1 or CBJ33123.1 or CBJ33122.1 or CBN79156.1
   Note: Included by getKEGGModelForOrganism (using HMMs)

15. 12(S)-HPETE hydroxymutase, EC 5.4.4.7
   12(S)-HPETE <=> Hepoxilin B3  (system)
   Genes: CBN79157.1 or CBJ33123.1 or CBJ33122.1 or CBN79156.1
   Note: Included by getKEGGModelForOrganism (using HMMs)

Genes: CBN74571.1, CBJ28995.1, CBJ34108.1, CBJ49073.1, CBJ29539.1, CBJ25744.1, CBJ28534.1, CBN74234.1, CBN76017.1, CBJ25745.1, CBJ28856.1, CBJ31919.1, CBJ25737.1, CBJ33214.1, CBJ33459.1, CBJ48357.1, CBN75175.1, CBN73955.1, CBN79454.2, CBJ30335.1, CBJ33357.1, CBN80303.1, CBJ33123.1, CBJ33122.1, CBN79157.1, CBN79156.1, CBN80040.1, CBN74506.1, CBN80267.1, CBJ30560.1, CBJ33454.1, CBN79974.1, CBN79973.1, CBJ30928.1, CBJ29328.1, CBN79825.1, CBN78847.1, CBN78848.1